UDP-N-acetylmuramoyl-pentapeptide biosynthesis III (meso-diaminopimelate containing) in an organism or community that the file does not name
Subsystem of output_orthofinder_from_CFT073 (PaulineGHG/aucomana), a genome-scale metabolic model of an organism or community that the file does not name. It holds 6 reactions and 7 genes.

1. D-alanine--D-alanine ligase B
   2 D-alanine + ATP -> H+ + D-alanyl-D-alanine + phosphate + ADP  (cytosol)
   Genes: (UTI89_C0101) or (UTI89_C0398)

2. UDP-N-acetylmuramoyl-L-alanyl-D-glutamyl-meso-2,6-diaminopimelate ligase
   UDP-N-acetyl-α-D-muramoyl-L-alanyl-γ-D-glutamyl-meso-2,6-diaminopimelate + ATP + D-alanyl-D-alanine -> H+ + UDP-N-acetyl-α-D-muramoyl-L-alanyl-γ-D-glutamyl-meso-2,6-diaminopimeloyl-D-alanyl-D-alanine + phosphate + ADP  (cytosol)
   Genes: UTI89_C0095

3. UDP-N-acetylmuramoylalanyl-D-glutamate--2, 6-diaminopimelate ligase
   UDP-N-acetyl-α-D-muramoyl-L-alanyl-D-glutamate + ATP + meso-diaminopimelate -> UDP-N-acetyl-α-D-muramoyl-L-alanyl-γ-D-glutamyl-meso-2,6-diaminopimelate + phosphate + ADP + H+  (cytosol)
   Genes: UTI89_C0094

4. UDP-N-acetylglucosamine 1-carboxyvinyltransferase
   UDP-N-acetyl-α-D-glucosamine + phosphoenolpyruvate -> UDP-N-acetyl-α-D-glucosamine-enolpyruvate + phosphate  (cytosol)
   Genes: UTI89_C3623

5. UDP-N-acetylenolpyruvoylglucosamine reductase
   H+ + NADPH + UDP-N-acetyl-α-D-glucosamine-enolpyruvate -> NADP+ + UDP-N-acetyl-α-D-muramate  (cytosol)
   Genes: UTI89_C3804

6. UDP-N-acetylmuramate--alanine ligase
   L-alanine + ATP + UDP-N-acetyl-α-D-muramate -> H+ + UDP-N-acetyl-α-D-muramoyl-L-alanine + phosphate + ADP  (cytosol)
   Genes: UTI89_C0100

Genes: UTI89_C0101, UTI89_C0398, UTI89_C0100, UTI89_C0095, UTI89_C0094, UTI89_C3623, UTI89_C3804